Pathway: Microbial metabolism in diverse environments - Kluyveromyces lactis
KEGG pathway kla01120
Organism: Kluyveromyces lactis (Eukaryotes > Fungi > Ascomycetes > Saccharomycetes)
Genes are placed on KEGG's reference pathway by orthology. The organism may not use every step.
Class: Pathway map

Pentose phosphate pathway (Pentose phosphate cycle) (module M00004, complete in this genome)
(1) beta-D-Glucose 6-phosphate <=> D-Glucono-1,5-lactone 6-phosphate. beta-D-Glucose 6-phosphate + NADP+ <=> D-Glucono-1,5-lactone 6-phosphate + NADPH + H+ (R02736, EC 1.1.1.363, 1.1.1.49). Catalysed by glucose-6-phosphate 1-dehydrogenase: KLLA0_D19855g. Alternatively: beta-D-Glucose 6-phosphate + NAD+ <=> D-Glucono-1,5-lactone 6-phosphate + NADH + H+ (R10907, EC 1.1.1.363). Catalysed by glucose-6-phosphate 1-dehydrogenase: KLLA0_D19855g.
(2) D-Glucono-1,5-lactone 6-phosphate <=> 6-Phospho-D-gluconate. D-Glucono-1,5-lactone 6-phosphate + H2O <=> 6-Phospho-D-gluconate (R02035, EC 3.1.1.31). Catalysed by 6-phosphogluconolactonase: KLLA0_A05390g, KLLA0_C08415g.
(3) 6-Phospho-D-gluconate <=> D-Ribulose 5-phosphate. 6-Phospho-D-gluconate + NADP+ <=> D-Ribulose 5-phosphate + CO2 + NADPH + H+ (R01528, EC 1.1.1.44). Catalysed by 6-phosphogluconate dehydrogenase: KLLA0_A09339g. Alternatively: 6-Phospho-D-gluconate + NAD+ <=> D-Ribulose 5-phosphate + CO2 + NADH + H+ (R10221, EC 1.1.1.343). Catalysed by 6-phosphogluconate dehydrogenase: KLLA0_A09339g.
(4) D-Ribulose 5-phosphate <=> D-Xylulose 5-phosphate (R01529, EC 5.1.3.1). Catalysed by ribulose-phosphate 3-epimerase: KLLA0_E15071g.
(5) From the product of step 3: D-Ribulose 5-phosphate <=> D-Ribose 5-phosphate. D-Ribose 5-phosphate <=> D-Ribulose 5-phosphate (R01056, EC 5.3.1.6). Catalysed by ribose 5-phosphate isomerase A: KLLA0_C13541g.
(6) D-Ribose 5-phosphate + D-Xylulose 5-phosphate <=> Sedoheptulose 7-phosphate + D-Glyceraldehyde 3-phosphate. Sedoheptulose 7-phosphate + D-Glyceraldehyde 3-phosphate <=> D-Ribose 5-phosphate + D-Xylulose 5-phosphate (R01641, EC 2.2.1.1). Catalysed by transketolase: KLLA0_B09152g.
(7) Sedoheptulose 7-phosphate + D-Glyceraldehyde 3-phosphate <=> D-Erythrose 4-phosphate + D-Fructose 6-phosphate (R08575, EC 2.2.1.2). Catalysed by transaldolase: KLLA0_A02607g.
(8) D-Erythrose 4-phosphate + D-Xylulose 5-phosphate <=> D-Fructose 6-phosphate + D-Glyceraldehyde 3-phosphate. D-Fructose 6-phosphate + D-Glyceraldehyde 3-phosphate <=> D-Erythrose 4-phosphate + D-Xylulose 5-phosphate (R01067, EC 2.2.1.1). Catalysed by transketolase: KLLA0_B09152g.
(9) D-Fructose 6-phosphate <=> alpha-D-Glucose 6-phosphate. alpha-D-Glucose 6-phosphate <=> D-Fructose 6-phosphate (R13199, EC 5.3.1.9). Catalysed by glucose-6-phosphate isomerase: KLLA0_E23519g.
(10) alpha-D-Glucose 6-phosphate <=> beta-D-Glucose 6-phosphate (R02739, EC 5.1.3.15, 5.3.1.9). Catalysed by glucose-6-phosphate 1-epimerase: KLLA0_C14300g; glucose-6-phosphate isomerase: KLLA0_E23519g.

Assimilatory sulfate reduction, sulfate => H2S (module M00176, complete in this genome)
(1) Sulfate <=> Adenylyl sulfate. ATP + Sulfate <=> Diphosphate + Adenylyl sulfate (R00529, EC 2.7.7.4). Catalysed by sulfate adenylyltransferase: KLLA0_E09835g.
(2) Adenylyl sulfate <=> 3'-Phosphoadenylyl sulfate. ATP + Adenylyl sulfate <=> ADP + 3'-Phosphoadenylyl sulfate (R00509, EC 2.7.1.25). Catalysed by adenylylsulfate kinase: KLLA0_B13321g.
(3) 3'-Phosphoadenylyl sulfate <=> Sulfite. Thioredoxin + 3'-Phosphoadenylyl sulfate <=> Thioredoxin disulfide + Sulfite + Adenosine 3',5'-bisphosphate (R02021, EC 1.8.4.8). Catalysed by phosphoadenosine phosphosulfate reductase: KLLA0_B10692g.
(4) Sulfite <=> Hydrogen sulfide. Hydrogen sulfide + 3 NADP+ + 3 H2O <=> Sulfite + 3 NADPH + 3 H+ (R00858, EC 1.8.1.2). Catalysed by sulfite reductase (NADPH) flavoprotein alpha-component: KLLA0_D15983g; sulfite reductase (NADPH) hemoprotein beta-component: KLLA0_B03938g.

Reductive pentose phosphate cycle (Calvin cycle) (module M00165, partly present)
(1) CO2 + D-Ribulose 1,5-bisphosphate <=> 3-Phospho-D-glycerate. Reaction R00024. No gene is listed for this step.
(2) 3-Phospho-D-glycerate <=> 3-Phospho-D-glyceroyl phosphate. ATP + 3-Phospho-D-glycerate <=> ADP + 3-Phospho-D-glyceroyl phosphate (R01512, EC 2.7.2.3). Catalysed by phosphoglycerate kinase: KLLA0_A11011g.
(3) 3-Phospho-D-glyceroyl phosphate <=> D-Glyceraldehyde 3-phosphate. D-Glyceraldehyde 3-phosphate + Orthophosphate + NAD+ <=> 3-Phospho-D-glyceroyl phosphate + NADH + H+ (R01061, EC 1.2.1.12). Catalysed by glyceraldehyde 3-phosphate dehydrogenase (phosphorylating): KLLA0_A11858g, KLLA0_F09141g, KLLA0_F20988g.
(4) D-Glyceraldehyde 3-phosphate <=> Glycerone phosphate (R01015, EC 5.3.1.1). Catalysed by triosephosphate isomerase (TIM): KLLA0_F18832g.
(5) D-Glyceraldehyde 3-phosphate + Glycerone phosphate <=> D-Fructose 1,6-bisphosphate. D-Fructose 1,6-bisphosphate <=> Glycerone phosphate + D-Glyceraldehyde 3-phosphate (R01068, EC 4.1.2.13). Catalysed by fructose-bisphosphate aldolase, class II: KLLA0_E07569g.
(6) D-Fructose 1,6-bisphosphate <=> D-Fructose 6-phosphate. D-Fructose 1,6-bisphosphate + H2O <=> D-Fructose 6-phosphate + Orthophosphate (R00762, EC 3.1.3.11). Catalysed by fructose-1,6-bisphosphatase I: KLLA0_E01211g.
(7) D-Fructose 6-phosphate + D-Glyceraldehyde 3-phosphate <=> D-Erythrose 4-phosphate + D-Xylulose 5-phosphate. Reaction R01067 (KLLA0_B09152g), as in step 8 of module M00004.
(8) D-Erythrose 4-phosphate + Glycerone phosphate <=> Sedoheptulose 1,7-bisphosphate. Sedoheptulose 1,7-bisphosphate <=> Glycerone phosphate + D-Erythrose 4-phosphate (R01829, EC 4.1.2.13). Catalysed by fructose-bisphosphate aldolase, class II: KLLA0_E07569g.
(9) From the product of step 7: D-Erythrose 4-phosphate + D-Fructose 6-phosphate <=> Sedoheptulose 7-phosphate + D-Glyceraldehyde 3-phosphate. Reaction R08575 (KLLA0_A02607g), as in step 7 of module M00004.
(10) From the product of step 8: Sedoheptulose 1,7-bisphosphate <=> Sedoheptulose 7-phosphate. Reaction R01845. No gene is listed for this step.
(11) Sedoheptulose 7-phosphate + D-Glyceraldehyde 3-phosphate <=> D-Ribose 5-phosphate + D-Xylulose 5-phosphate. Reaction R01641 (KLLA0_B09152g), as in step 6 of module M00004.
(12) D-Ribose 5-phosphate <=> D-Ribulose 5-phosphate. Reaction R01056 (KLLA0_C13541g), as in step 5 of module M00004.
(13) From the product of step 11: D-Xylulose 5-phosphate <=> D-Ribulose 5-phosphate. Reaction R01529 (KLLA0_E15071g), as in step 4 of module M00004.
(14) D-Ribulose 5-phosphate <=> D-Ribulose 1,5-bisphosphate. Reaction R01523. No gene is listed for this step.

C4-dicarboxylic acid cycle, phosphoenolpyruvate carboxykinase type (module M00170, partly present)
(1) Phosphoenolpyruvate <=> Oxaloacetate. Reaction R00345. No gene is listed for this step.
(2) Oxaloacetate <=> L-Aspartate. L-Aspartate + 2-Oxoglutarate <=> Oxaloacetate + L-Glutamate (R00355, EC 2.6.1.1). Catalysed by aspartate aminotransferase, cytoplasmic: KLLA0_F17754g; aspartate aminotransferase, mitochondrial: KLLA0_F13640g.
(3) L-Aspartate <=> Oxaloacetate. Reaction R00355 (KLLA0_F17754g, KLLA0_F13640g), as in step 2 of module M00170.
(4) Oxaloacetate <=> Phosphoenolpyruvate. ATP + Oxaloacetate <=> ADP + Phosphoenolpyruvate + CO2 (R00341, EC 4.1.1.49). Catalysed by phosphoenolpyruvate carboxykinase (ATP): KLLA0_A00484g.

Further reactions
  Acetyl-CoA <=> Malonyl-CoA. ATP + Acetyl-CoA + HCO3- <=> ADP + Orthophosphate + Malonyl-CoA (R00742, EC 6.4.1.2). Catalysed by acetyl-CoA carboxylase / biotin carboxylase 1: KLLA0_F06072g.
  Succinate <=> Fumarate. Quinone + Succinate <=> Hydroquinone + Fumarate (R02164, EC 1.3.5.1). Catalysed by succinate dehydrogenase (ubiquinone) flavoprotein subunit: KLLA0_D04444g; succinate dehydrogenase (ubiquinone) iron-sulfur subunit: KLLA0_E00683g; succinate dehydrogenase (ubiquinone) cytochrome b560 subunit: KLLA0_E12123g; succinate dehydrogenase (ubiquinone) membrane anchor subunit: KLLA0_D18117g.
  Fumarate <=> (S)-Malate. (S)-Malate <=> Fumarate + H2O (R01082, EC 4.2.1.2). Catalysed by fumarate hydratase, class II: KLLA0_D00902g.
  Acetoacetyl-CoA <=> Acetyl-CoA. 2 Acetyl-CoA <=> CoA + Acetoacetyl-CoA (R00238, EC 2.3.1.9). Catalysed by acetyl-CoA C-acetyltransferase: KLLA0_D12056g.
  Pyruvate <=> Oxaloacetate. ATP + Pyruvate + HCO3- <=> ADP + Orthophosphate + Oxaloacetate (R00344, EC 6.4.1.1). Catalysed by pyruvate carboxylase: KLLA0_C05764g.
  Oxaloacetate <=> (S)-Malate. (S)-Malate + NAD+ <=> Oxaloacetate + NADH + H+ (R00342, EC 1.1.1.37). Catalysed by malate dehydrogenase: KLLA0_E07525g, KLLA0_F17050g, KLLA0_F25960g.
  2-Oxoglutarate <=> Isocitrate. Isocitrate + NADP+ <=> 2-Oxoglutarate + CO2 + NADPH + H+ (R00267, EC 1.1.1.42). Catalysed by isocitrate dehydrogenase: KLLA0_B03355g, KLLA0_F12342g.
  Isocitrate <=> cis-Aconitate. Isocitrate <=> cis-Aconitate + H2O (R01900, EC 4.2.1.3). Catalysed by aconitate hydratase: KLLA0_C17314g.
  cis-Aconitate <=> Citrate. Citrate <=> cis-Aconitate + H2O (R01325, EC 4.2.1.3). Catalysed by aconitate hydratase: KLLA0_C17314g.
  2-Oxoglutarate + Acetyl-CoA <=> (R)-2-Hydroxybutane-1,2,4-tricarboxylate. Acetyl-CoA + H2O + 2-Oxoglutarate <=> (R)-2-Hydroxybutane-1,2,4-tricarboxylate + CoA (R00271, EC 2.3.3.14). Catalysed by homocitrate synthase: KLLA0_E23695g, KLLA0_F05489g.
  (R)-2-Hydroxybutane-1,2,4-tricarboxylate <=> (Z)-But-1-ene-1,2,4-tricarboxylate. (R)-2-Hydroxybutane-1,2,4-tricarboxylate <=> (Z)-But-1-ene-1,2,4-tricarboxylate + H2O (R03444, EC 4.2.1.-). Catalysed by homoaconitase: KLLA0_C03432g.
  (Z)-But-1-ene-1,2,4-tricarboxylate <=> Homoisocitrate. Homoisocitrate <=> (Z)-But-1-ene-1,2,4-tricarboxylate + H2O (R04371, EC 4.2.1.36). Catalysed by homoaconitate hydratase: KLLA0_C15125g.
  Homoisocitrate <=> 2-Oxoadipate. Homoisocitrate + NAD+ <=> 2-Oxoadipate + CO2 + NADH + H+ (R01934, EC 1.1.1.87). Catalysed by homoisocitrate dehydrogenase: KLLA0_E08339g.
  Oxaloacetate + Acetyl-CoA <=> Citrate. Citrate + CoA <=> Acetyl-CoA + H2O + Oxaloacetate (R00351, EC 2.3.3.1). Catalysed by citrate synthase: KLLA0_E14235g, KLLA0_F12760g.
  Isocitrate <=> Oxalosuccinate. Isocitrate + NADP+ <=> Oxalosuccinate + NADPH + H+ (R01899, EC 1.1.1.42). Catalysed by isocitrate dehydrogenase: KLLA0_B03355g, KLLA0_F12342g.
  Oxalosuccinate <=> 2-Oxoglutarate. Oxalosuccinate <=> 2-Oxoglutarate + CO2 (R00268, EC 1.1.1.42). Catalysed by isocitrate dehydrogenase: KLLA0_B03355g, KLLA0_F12342g.
  2-Oxoglutarate <=> L-Glutamate. L-Glutamate + NADP+ + H2O <=> 2-Oxoglutarate + Ammonia + NADPH + H+ (R00248, EC 1.4.1.4). Catalysed by glutamate dehydrogenase (NADP+): KLLA0_F00594g.
  5-Oxopentanoate <=> Glutarate. 5-Oxopentanoate + NAD+ + H2O <=> Glutarate + NADH + H+ (R02401, EC 1.2.1.20). Catalysed by succinate-semialdehyde dehydrogenase / glutarate-semialdehyde dehydrogenase: KLLA0_E17491g, KLLA0_F12628g.
  Glycine <=> L-Serine. 5,10-Methylenetetrahydrofolate + Glycine + H2O <=> Tetrahydrofolate + L-Serine (R00945, EC 2.1.2.1). Catalysed by glycine hydroxymethyltransferase: KLLA0_F01210g, KLLA0_F08921g.
  L-Serine <=> Hydroxypyruvate. L-Serine + Glyoxylate <=> Hydroxypyruvate + Glycine (R00588, EC 2.6.1.45). Catalysed by alanine-glyoxylate transaminase / serine-glyoxylate transaminase / serine-pyruvate transaminase: KLLA0_F08954g.
  Hydroxypyruvate <=> D-Glycerate. D-Glycerate + NAD+ <=> Hydroxypyruvate + NADH + H+ (R01388, EC 1.1.1.26). Catalysed by glyoxylate reductase: KLLA0_C02167g.
  2-Phospho-D-glycerate <=> Phosphoenolpyruvate. 2-Phospho-D-glycerate <=> Phosphoenolpyruvate + H2O (R00658, EC 4.2.1.11). Catalysed by enolase 1/2/3: KLLA0_A09185g.
  Pyruvate <=> L-Alanine. L-Alanine + 2-Oxoglutarate <=> Pyruvate + L-Glutamate (R00258, EC 2.6.1.2). Catalysed by alanine transaminase: KLLA0_F19162g.
  Acetate <=> Acetyl-CoA. ATP + Acetate + CoA <=> AMP + Diphosphate + Acetyl-CoA (R00235, EC 6.2.1.1). Catalysed by acetyl-CoA synthetase: KLLA0_A03333g, KLLA0_D17336g.
  Formate + Tetrahydrofolate <=> 10-Formyltetrahydrofolate. Tetrahydrofolate + Formate + ATP <=> ADP + Orthophosphate + 10-Formyltetrahydrofolate (R00943, EC 6.3.4.3). Catalysed by methylenetetrahydrofolate dehydrogenase (NADP+) / methenyltetrahydrofolate cyclohydrolase / formyltetrahydrofolate synthetase: KLLA0_E12475g, KLLA0_E16545g.
  10-Formyltetrahydrofolate <=> 5,10-Methenyltetrahydrofolate. 5,10-Methenyltetrahydrofolate + H2O <=> 10-Formyltetrahydrofolate + H+ (R01655, EC 3.5.4.9). Catalysed by methylenetetrahydrofolate dehydrogenase (NADP+) / methenyltetrahydrofolate cyclohydrolase / formyltetrahydrofolate synthetase: KLLA0_E12475g, KLLA0_E16545g.
  5,10-Methenyltetrahydrofolate <=> 5,10-Methylenetetrahydrofolate. 5,10-Methylenetetrahydrofolate + NADP+ <=> 5,10-Methenyltetrahydrofolate + NADPH (R01220, EC 1.5.1.5). Catalysed by methylenetetrahydrofolate dehydrogenase (NADP+) / methenyltetrahydrofolate cyclohydrolase / formyltetrahydrofolate synthetase: KLLA0_E12475g, KLLA0_E16545g.
  (2R)-3-Sulfolactate <=> 3-Sulfopyruvate. (2R)-3-Sulfolactate + NAD+ <=> 3-Sulfopyruvate + NADH + H+ (R07136, EC 1.1.1.37). Catalysed by malate dehydrogenase: KLLA0_E07525g, KLLA0_F17050g, KLLA0_F25960g.
  L-Aspartate <=> 4-Phospho-L-aspartate. ATP + L-Aspartate <=> ADP + 4-Phospho-L-aspartate (R00480, EC 2.7.2.4). Catalysed by aspartate kinase: KLLA0_F27599g.
  4-Phospho-L-aspartate <=> L-Aspartate 4-semialdehyde. L-Aspartate 4-semialdehyde + Orthophosphate + NADP+ <=> 4-Phospho-L-aspartate + NADPH + H+ (R02291, EC 1.2.1.11). Catalysed by aspartate-semialdehyde dehydrogenase: KLLA0_D16731g.
  Glycerone <=> Glycerone phosphate. ATP + Glycerone <=> ADP + Glycerone phosphate (R01011, EC 2.7.1.29). Catalysed by triose/dihydroxyacetone kinase / FAD-AMP lyase (cyclizing): KLLA0_B04884g.
  D-Fructose 6-phosphate <=> D-Fructose 1,6-bisphosphate. ATP + D-Fructose 6-phosphate <=> ADP + D-Fructose 1,6-bisphosphate (R00756, EC 2.7.1.11). Catalysed by 6-phosphofructokinase 1: KLLA0_A05544g, KLLA0_F06248g.
  2-Methylcitrate <=> (Z)-But-2-ene-1,2,3-tricarboxylate. 2-Methylcitrate <=> (Z)-But-2-ene-1,2,3-tricarboxylate + H2O (R04424, EC 4.2.1.79). Catalysed by 2-methylcitrate dehydratase: KLLA0_E14213g.
  Acetaldehyde <=> Acetate. Acetaldehyde + NAD+ + H2O <=> Acetate + NADH + H+ (R00710, EC 1.2.1.3). Catalysed by aldehyde dehydrogenase (NAD+): KLLA0_B12540g, KLLA0_C07777g, KLLA0_D09999g, KLLA0_D10021g, KLLA0_E23057g, KLLA0_F00440g.
  Glycolate <=> Glyoxylate. Glycolate + NAD+ <=> Glyoxylate + NADH + H+ (R00717, EC 1.1.1.26). Catalysed by glyoxylate reductase: KLLA0_C02167g.
  Succinate <=> Succinyl-CoA. ITP + Succinate + CoA <=> IDP + Orthophosphate + Succinyl-CoA (R00727, EC 6.2.1.4). Catalysed by succinyl-CoA synthetase alpha subunit: KLLA0_E03235g; succinyl-CoA synthetase beta subunit: KLLA0_A05478g.
  (S)-Malate <=> Glyoxylate. (S)-Malate + CoA <=> Acetyl-CoA + H2O + Glyoxylate (R00472, EC 2.3.3.9). Catalysed by malate synthase: KLLA0_F23914g.
  Pyruvate <=> Phosphoenolpyruvate. ATP + Pyruvate <=> ADP + Phosphoenolpyruvate (R00200, EC 2.7.1.40). Catalysed by pyruvate kinase: KLLA0_F23397g.
  Pyruvate <=> Acetyl-CoA. Pyruvate + CoA + NAD+ <=> Acetyl-CoA + CO2 + NADH + H+ (R00209, EC 1.2.1.104). Catalysed by pyruvate dehydrogenase E1 component subunit alpha: KLLA0_F12001g; pyruvate dehydrogenase E1 component subunit beta: KLLA0_F09603g; dihydrolipoyl dehydrogenase: KLLA0_D11154g; pyruvate dehydrogenase E2 component (dihydrolipoyllysine-residue acetyltransferase): KLLA0_F04741g.
  Succinate semialdehyde <=> Succinate. Succinate semialdehyde + NAD+ + H2O <=> Succinate + NADH + H+ (R00713, EC 1.2.1.16). Catalysed by succinate-semialdehyde dehydrogenase / glutarate-semialdehyde dehydrogenase: KLLA0_E17491g, KLLA0_F12628g.
  Succinate semialdehyde <=> Succinate. Succinate semialdehyde + NADP+ + H2O <=> Succinate + NADPH + H+ (R00714, EC 1.2.1.16, 1.2.1.79). Catalysed by succinate-semialdehyde dehydrogenase / glutarate-semialdehyde dehydrogenase: KLLA0_E17491g, KLLA0_F12628g.
  L-Glutamate <=> L-Glutamine. 2 L-Glutamate + NAD+ <=> L-Glutamine + 2-Oxoglutarate + NADH + H+ (R00093, EC 1.4.1.14). Catalysed by glutamate synthase (NADH): KLLA0_E19625g.
  L-Glutamate <=> 2-Oxoglutarate. L-Glutamate + NAD+ + H2O <=> 2-Oxoglutarate + Ammonia + NADH + H+ (R00243, EC 1.4.1.2). Catalysed by glutamate dehydrogenase: KLLA0_D08481g.
  2-Oxoglutarate <=> Succinyl-CoA. 2-Oxoglutarate + CoA + NAD+ <=> Succinyl-CoA + CO2 + NADH + H+ (R08549, EC 1.2.1.105). Catalysed by 2-oxoglutarate dehydrogenase E1 component: KLLA0_F04477g; dihydrolipoyl dehydrogenase: KLLA0_D11154g; 2-oxoglutarate dehydrogenase E2 component (dihydrolipoamide succinyltransferase): KLLA0_D16522g.
  L-Glutamate <=> 4-Aminobutanoate. L-Glutamate <=> 4-Aminobutanoate + CO2 (R00261, EC 4.1.1.15). Catalysed by glutamate decarboxylase: KLLA0_C14432g.
  4-Aminobutanoate <=> Succinate semialdehyde. 4-Aminobutanoate + 2-Oxoglutarate <=> Succinate semialdehyde + L-Glutamate (R01648, EC 2.6.1.19). Catalysed by 4-aminobutyrate aminotransferase / (S)-3-amino-2-methylpropionate transaminase: KLLA0_F20548g.
  L-Glutamate <=> L-Glutamyl-tRNA(Glu). tRNA(Glu) + L-Glutamate + ATP <=> L-Glutamyl-tRNA(Glu) + Diphosphate + AMP (R05578, EC 6.1.1.17). Catalysed by glutamyl-tRNA synthetase: KLLA0_A00682g, KLLA0_F07975g.
  5-Aminolevulinate <=> Porphobilinogen. 2 5-Aminolevulinate <=> Porphobilinogen + 2 H2O (R00036, EC 4.2.1.24). Catalysed by porphobilinogen synthase: KLLA0_F09273g.
  Porphobilinogen <=> Hydroxymethylbilane. 4 Porphobilinogen + H2O <=> Hydroxymethylbilane + 4 Ammonia (R00084, EC 2.5.1.61). Catalysed by hydroxymethylbilane synthase: KLLA0_C15147g.
  Hydroxymethylbilane <=> Uroporphyrinogen III. Hydroxymethylbilane <=> Uroporphyrinogen III + H2O (R03165, EC 4.2.1.75). Catalysed by uroporphyrinogen-III synthase: KLLA0_C07150g.
  Uroporphyrinogen III <=> Precorrin 2. 2 S-Adenosyl-L-methionine + Uroporphyrinogen III <=> 2 S-Adenosyl-L-homocysteine + Precorrin 2 (R03194, EC 2.1.1.107). Catalysed by uroporphyrin-III C-methyltransferase: KLLA0_F16170g.
  Precorrin 2 <=> Sirohydrochlorin. Precorrin 2 + NAD+ <=> Sirohydrochlorin + NADH + H+ (R03947, EC 1.3.1.76). Catalysed by precorrin-2 dehydrogenase / sirohydrochlorin ferrochelatase: KLLA0_C05544g.
  Isocitrate <=> Glyoxylate. Isocitrate <=> Succinate + Glyoxylate (R00479, EC 4.1.3.1). Catalysed by isocitrate/methylisocitrate lyase: KLLA0_C08107g, KLLA0_E13905g.
  Isocitrate <=> 2-Oxoglutarate. Isocitrate + NAD+ <=> 2-Oxoglutarate + CO2 + NADH + H+ (R00709, EC 1.1.1.41). Catalysed by isocitrate dehydrogenase (NAD+): KLLA0_E03125g, KLLA0_F04103g.
  3-Phospho-D-glycerate <=> 3-Phosphonooxypyruvate. 3-Phospho-D-glycerate + NAD+ <=> 3-Phosphonooxypyruvate + NADH + H+ (R01513, EC 1.1.1.95). Catalysed by D-3-phosphoglycerate dehydrogenase / 2-oxoglutarate reductase: KLLA0_C09306g.
  D-Ribose 5-phosphate <=> 5-Phospho-alpha-D-ribose 1-diphosphate. ATP + D-Ribose 5-phosphate <=> AMP + 5-Phospho-alpha-D-ribose 1-diphosphate (R01049, EC 2.7.6.1). Catalysed by ribose-phosphate pyrophosphokinase: KLLA0_B02783g, KLLA0_C03916g, KLLA0_E20373g, KLLA0_F25718g.
  L-Pipecolate <=> (S)-2,3,4,5-Tetrahydropyridine-2-carboxylate. L-Pipecolate + Oxygen <=> (S)-2,3,4,5-Tetrahydropyridine-2-carboxylate + Hydrogen peroxide (R02204, EC 1.5.3.7). Catalysed by sarcosine oxidase / L-pipecolate oxidase: KLLA0_F02860g.
  Hydrogen sulfide + O-Acetyl-L-serine <=> Acetate + L-Cysteine. O-Acetyl-L-serine + Hydrogen sulfide <=> L-Cysteine + Acetate (R00897, EC 2.5.1.47). Catalysed by cysteine synthase: KLLA0_C18029g, KLLA0_F01815g; O-acetylhomoserine/O-acetylserine sulfhydrylase: KLLA0_D04037g.
  L-Serine <=> 5,10-Methylenetetrahydromethanopterin. L-Serine + 5,6,7,8-Tetrahydromethanopterin <=> 5,10-Methylenetetrahydromethanopterin + Glycine + H2O (R09099, EC 2.1.2.1). Catalysed by glycine hydroxymethyltransferase: KLLA0_F01210g, KLLA0_F08921g.
  2-Phospho-D-glycerate <=> 3-Phospho-D-glycerate (R01518, EC 5.4.2.11). Catalysed by 2,3-bisphosphoglycerate-dependent phosphoglycerate mutase: KLLA0_C04081g, KLLA0_E11859g.
  alpha-D-Glucose 6-phosphate <=> beta-D-Fructose 6-phosphate (R02740, EC 5.3.1.9). Catalysed by glucose-6-phosphate isomerase: KLLA0_E23519g.
  3-Fumarylpyruvate <=> Fumarate + Pyruvate. 3-Fumarylpyruvate + H2O <=> Fumarate + Pyruvate (R01085, EC 3.7.1.5). Catalysed by acylpyruvate hydrolase: KLLA0_D08052g.
  S-(Hydroxymethyl)glutathione <=> S-Formylglutathione. S-(Hydroxymethyl)glutathione + NAD+ <=> S-Formylglutathione + NADH + H+ (R06983, EC 1.1.1.284). Catalysed by S-(hydroxymethyl)glutathione dehydrogenase / alcohol dehydrogenase: KLLA0_D12342g.
  S-Formylglutathione <=> Formate. S-Formylglutathione + H2O <=> Formate + Glutathione (R00527, EC 3.1.2.12). Catalysed by S-formylglutathione hydrolase: KLLA0_F01947g.
  5-Methyltetrahydrofolate <=> 5,10-Methylenetetrahydrofolate. 5-Methyltetrahydrofolate + NADP+ <=> 5,10-Methylenetetrahydrofolate + NADPH + H+ (R01224, EC 1.5.1.53). Catalysed by methylenetetrahydrofolate reductase (NADPH): KLLA0_D12188g, KLLA0_F09647g.
  D-Gluconic acid <=> 6-Phospho-D-gluconate. ATP + D-Gluconic acid <=> ADP + 6-Phospho-D-gluconate (R01737, EC 2.7.1.12). Catalysed by gluconokinase: KLLA0_D12078g.
  Urate <=> 5-Hydroxyisourate. Urate + Oxygen + H2O <=> 5-Hydroxyisourate + Hydrogen peroxide (R02106, EC 1.7.3.3). Catalysed by urate oxidase: KLLA0_E10935g.
  5-Hydroxyisourate <=> 5-Hydroxy-2-oxo-4-ureido-2,5-dihydro-1H-imidazole-5-carboxylate. 5-Hydroxyisourate + H2O <=> 5-Hydroxy-2-oxo-4-ureido-2,5-dihydro-1H-imidazole-5-carboxylate (R06601, EC 3.5.2.17). Catalysed by 5-hydroxyisourate hydrolase: KLLA0_C11803g.
  (S)-Allantoin <=> Allantoate. (S)-Allantoin + H2O <=> Allantoate (R02425, EC 3.5.2.5). Catalysed by allantoinase: KLLA0_C04301g.
  Allantoate <=> (S)-Ureidoglycolate + Urea. Allantoate + H2O <=> (S)-Ureidoglycolate + Urea (R02422, EC 3.5.3.4). Catalysed by allantoicase: KLLA0_B04422g.
  Ammonia <=> L-Glutamine. ATP + L-Glutamate + Ammonia <=> ADP + Orthophosphate + L-Glutamine (R00253, EC 6.3.1.2). Catalysed by glutamine synthetase: KLLA0_E06293g.
  1,3,7-Trimethyluric acid <=> 3,6,8-Trimethylallantoin. 1,3,7-Trimethyluric acid + Oxygen + 2 H2O <=> 3,6,8-Trimethylallantoin + CO2 + Hydrogen peroxide (R07981, EC 1.7.3.3). Catalysed by urate oxidase: KLLA0_E10935g.
  Acrylic acid <=> Acrylamide. Acrylic acid + Ammonia <=> Acrylamide + H2O (R05551, EC 3.5.1.4). Catalysed by amidase: KLLA0_B08800g, KLLA0_D12628g.
  Sulfate <=> Adenylyl sulfate. ADP + Sulfate <=> Orthophosphate + Adenylyl sulfate (R00530, EC 2.7.7.5). Catalysed by sulfate adenylyltransferase (ADP) / ATP adenylyltransferase: KLLA0_C00847g.
  3'-Phosphoadenylyl sulfate <=> Adenylyl sulfate. 3'-Phosphoadenylyl sulfate + H2O <=> Adenylyl sulfate + Orthophosphate (R00508, EC 3.1.3.7). Catalysed by 3'(2'), 5'-bisphosphate nucleotidase: KLLA0_F24728g.
  O-Succinyl-L-homoserine + Hydrogen sulfide <=> L-Homocysteine + Succinate (R01288, EC 2.5.1.48). Catalysed by cystathionine gamma-synthase: KLLA0_B04378g.
  Thiosulfate <=> Sulfite. Thiosulfate + Cyanide ion <=> Sulfite + Thiocyanate (R01931, EC 2.8.1.1). Catalysed by thiosulfate/3-mercaptopyruvate sulfurtransferase: KLLA0_C09966g.
  D-Glucose 1-phosphate <=> UDP-glucose. UTP + D-Glucose 1-phosphate <=> Diphosphate + UDP-glucose (R00289, EC 2.7.7.9). Catalysed by UTP--glucose-1-phosphate uridylyltransferase: KLLA0_F25652g.
  O-Phospho-L-serine <=> L-Serine. O-Phospho-L-serine + H2O <=> L-Serine + Orthophosphate (R00582, EC 3.1.3.3). Catalysed by phosphoserine phosphatase: KLLA0_E16369g.
  Ethanol <=> Acetaldehyde. Ethanol + NADP+ <=> Acetaldehyde + NADPH + H+ (R00746, EC 1.1.1.2). Catalysed by alcohol dehydrogenase (NADP+): KLLA0_E19889g.
  Ethanol <=> Acetaldehyde. Ethanol + NAD+ <=> Acetaldehyde + NADH + H+ (R00754, EC 1.1.1.1). Catalysed by S-(hydroxymethyl)glutathione dehydrogenase / alcohol dehydrogenase: KLLA0_D12342g; alcohol dehydrogenase, propanol-preferring: KLLA0_B09064g, KLLA0_F13530g, KLLA0_F18260g, KLLA0_F21010g; alcohol dehydrogenase: KLLA0_C19382g.
  D-Fructose 1-phosphate <=> Glycerone phosphate. D-Fructose 1-phosphate <=> Glycerone phosphate + D-Glyceraldehyde (R02568, EC 4.1.2.13). Catalysed by fructose-bisphosphate aldolase, class II: KLLA0_E07569g.
  beta-D-Glucose <=> beta-D-Glucose 6-phosphate. ATP + beta-D-Glucose <=> ADP + beta-D-Glucose 6-phosphate (R01600, EC 2.7.1.1). Catalysed by hexokinase: KLLA0_C01155g, KLLA0_D11352g.
  alpha-D-Glucose <=> alpha-D-Glucose 6-phosphate. ATP + alpha-D-Glucose <=> ADP + alpha-D-Glucose 6-phosphate (R01786, EC 2.7.1.1). Catalysed by hexokinase: KLLA0_C01155g, KLLA0_D11352g.
  D-Glucose 1-phosphate <=> alpha-D-Glucose 6-phosphate (R00959, EC 5.4.2.2). Catalysed by phosphoglucomutase: KLLA0_B12694g, KLLA0_D01573g.
  Pyridoxine <=> Pyridoxal. Pyridoxine + NADP+ <=> Pyridoxal + NADPH + H+ (R01708, EC 1.1.1.65). Catalysed by pyridoxine 4-dehydrogenase: KLLA0_B09658g.
  Pyridoxamine <=> Pyridoxal. Pyridoxamine + H2O + Oxygen <=> Pyridoxal + Ammonia + Hydrogen peroxide (R01710, EC 1.4.3.5). Catalysed by pyridoxamine 5'-phosphate oxidase: KLLA0_B07062g.
  Pyridoxine <=> Pyridoxal. Pyridoxine + Oxygen <=> Pyridoxal + Hydrogen peroxide (R01711, EC 1.4.3.5). Catalysed by pyridoxamine 5'-phosphate oxidase: KLLA0_B07062g.
  L-Homoserine <=> O-Phospho-L-homoserine. ATP + L-Homoserine <=> ADP + O-Phospho-L-homoserine (R01771, EC 2.7.1.39). Catalysed by homoserine kinase: KLLA0_E11551g.
  O-Phospho-L-homoserine <=> L-Threonine. O-Phospho-L-homoserine + H2O <=> L-Threonine + Orthophosphate (R01466, EC 4.2.3.1). Catalysed by threonine synthase: KLLA0_C09020g.
  L-Threonine <=> Glycine. L-Threonine <=> Glycine + Acetaldehyde (R00751, EC 4.1.2.48). Catalysed by threonine aldolase: KLLA0_E23959g, KLLA0_F16775g.
  L-Homoserine <=> L-Aspartate 4-semialdehyde. L-Homoserine + NAD+ <=> L-Aspartate 4-semialdehyde + NADH + H+ (R01773, EC 1.1.1.3). Catalysed by homoserine dehydrogenase: KLLA0_B03872g.
  L-Homoserine <=> L-Aspartate 4-semialdehyde. L-Homoserine + NADP+ <=> L-Aspartate 4-semialdehyde + NADPH + H+ (R01775, EC 1.1.1.3). Catalysed by homoserine dehydrogenase: KLLA0_B03872g.
  L-Homoserine <=> O-Succinyl-L-homoserine. Succinyl-CoA + L-Homoserine <=> CoA + O-Succinyl-L-homoserine (R01777, EC 2.3.1.46). Catalysed by homoserine O-acetyltransferase/O-succinyltransferase: KLLA0_C02013g.
  6-Hydroxyhexanoic acid <=> Adipate semialdehyde. 6-Hydroxyhexanoic acid + NADP+ <=> Adipate semialdehyde + NADPH + H+ (R05231, EC 1.1.1.2). Catalysed by alcohol dehydrogenase (NADP+): KLLA0_E19889g.
  4-Nitrophenyl phosphate <=> 4-Nitrophenol. 4-Nitrophenyl phosphate + H2O <=> 4-Nitrophenol + Orthophosphate (R03024, EC 3.1.3.41). Catalysed by 4-nitrophenyl phosphatase: KLLA0_D19382g.
  O-Phospho-L-serine <=> 3-Phosphonooxypyruvate. O-Phospho-L-serine + 2-Oxoglutarate <=> 3-Phosphonooxypyruvate + L-Glutamate (R04173, EC 2.6.1.52). Catalysed by phosphoserine aminotransferase: KLLA0_C04818g.
  Chloroacetaldehyde <=> Chloroacetic acid. Chloroacetaldehyde + NAD+ + H2O <=> Chloroacetic acid + NADH + H+ (R05286, EC 1.2.1.3). Catalysed by aldehyde dehydrogenase (NAD+): KLLA0_B12540g, KLLA0_C07777g, KLLA0_D09999g, KLLA0_D10021g, KLLA0_E23057g, KLLA0_F00440g.
  trans-3-Chloro-2-propene-1-ol <=> trans-3-Chloroallyl aldehyde. trans-3-Chloro-2-propene-1-ol + NAD+ <=> trans-3-Chloroallyl aldehyde + NADH + H+ (R05233, EC 1.1.1.1). Catalysed by S-(hydroxymethyl)glutathione dehydrogenase / alcohol dehydrogenase: KLLA0_D12342g; alcohol dehydrogenase, propanol-preferring: KLLA0_B09064g, KLLA0_F13530g, KLLA0_F18260g, KLLA0_F21010g; alcohol dehydrogenase: KLLA0_C19382g.
  trans-3-Chloroallyl aldehyde <=> trans-3-Chloroacrylic acid. trans-3-Chloroallyl aldehyde + H2O <=> trans-3-Chloroacrylic acid + 2 H+ (R05237, EC 1.2.1.3). Catalysed by aldehyde dehydrogenase (NAD+): KLLA0_B12540g, KLLA0_C07777g, KLLA0_D09999g, KLLA0_D10021g, KLLA0_E23057g, KLLA0_F00440g.
  cis-3-Chloro-2-propene-1-ol <=> cis-3-Chloroallyl aldehyde. cis-3-Chloro-2-propene-1-ol + NAD+ <=> cis-3-Chloroallyl aldehyde + NADH + H+ (R05234, EC 1.1.1.1). Catalysed by S-(hydroxymethyl)glutathione dehydrogenase / alcohol dehydrogenase: KLLA0_D12342g; alcohol dehydrogenase, propanol-preferring: KLLA0_B09064g, KLLA0_F13530g, KLLA0_F18260g, KLLA0_F21010g; alcohol dehydrogenase: KLLA0_C19382g.
  cis-3-Chloroallyl aldehyde <=> cis-3-Chloroacrylic acid. cis-3-Chloroallyl aldehyde + H2O <=> cis-3-Chloroacrylic acid + 2 H+ (R05238, EC 1.2.1.3). Catalysed by aldehyde dehydrogenase (NAD+): KLLA0_B12540g, KLLA0_C07777g, KLLA0_D09999g, KLLA0_D10021g, KLLA0_E23057g, KLLA0_F00440g.
  Urea-1-carboxylate <=> CO2. Urea-1-carboxylate + H2O <=> 2 CO2 + 2 Ammonia (R00005, EC 3.5.1.54). Catalysed by urea carboxylase / allophanate hydrolase: KLLA0_E08119g.
  1-Hydroxymethylnaphthalene <=> 1-Naphthaldehyde. 1-Hydroxymethylnaphthalene + NAD+ <=> 1-Naphthaldehyde + NADH + H+ (R06917, EC 1.1.1.1). Catalysed by S-(hydroxymethyl)glutathione dehydrogenase / alcohol dehydrogenase: KLLA0_D12342g; alcohol dehydrogenase, propanol-preferring: KLLA0_B09064g, KLLA0_F13530g, KLLA0_F18260g, KLLA0_F21010g; alcohol dehydrogenase: KLLA0_C19382g.
  (2-Naphthyl)methanol <=> 2-Naphthaldehyde. (2-Naphthyl)methanol + NAD+ <=> 2-Naphthaldehyde + NADH + H+ (R06927, EC 1.1.1.1). Catalysed by S-(hydroxymethyl)glutathione dehydrogenase / alcohol dehydrogenase: KLLA0_D12342g; alcohol dehydrogenase, propanol-preferring: KLLA0_B09064g, KLLA0_F13530g, KLLA0_F18260g, KLLA0_F21010g; alcohol dehydrogenase: KLLA0_C19382g.
  2-Phenylacetamide <=> Phenylacetic acid. 2-Phenylacetamide + H2O <=> Phenylacetic acid + Ammonia (R02540, EC 3.5.1.4). Catalysed by amidase: KLLA0_B08800g, KLLA0_D12628g.
  Benzamide <=> Benzoate. Benzamide + H2O <=> Benzoate + Ammonia (R05590, EC 3.5.1.4). Catalysed by amidase: KLLA0_B08800g, KLLA0_D12628g.
  (R)-Lactate <=> Methylglyoxal. (R)-Lactate <=> Methylglyoxal + H2O (R09796, EC 4.2.1.130). Catalysed by D-lactate dehydratase: KLLA0_D00682g, KLLA0_D00704g.

Modules complete in this genome
  Pentose phosphate pathway (Pentose phosphate cycle) (M00004)
  Pentose phosphate pathway, oxidative phase, glucose-6P => ribulose-5P (M00006)
  Pentose phosphate pathway, non-oxidative phase, fructose-6P => ribose-5P (M00007)
  Assimilatory sulfate reduction, sulfate => H2S (M00176)
